A KEGG organism pathway
Organism: Prochlorococcus marinus subsp. marinus CCMP1375 (Prokaryotes > Bacteria > Cyanobacteriota > Prochlorococcus)
Derived from the reference map by orthology, which does not show that the pathway is active here.

## Reaction sequence 1
1) Pantothenate => D-4'-Phosphopantothenate. ATP + Pantothenate <=> ADP + D-4'-Phosphopantothenate (R03018, EC 2.7.1.33). Catalysed by type III pantothenate kinase: Pro_0094.
2) D-4'-Phosphopantothenate => (R)-4'-Phosphopantothenoyl-L-cysteine. CTP + D-4'-Phosphopantothenate + L-Cysteine <=> CMP + Diphosphate + (R)-4'-Phosphopantothenoyl-L-cysteine (R04231, EC 6.3.2.5). Catalysed by phosphopantothenoylcysteine decarboxylase / phosphopantothenate---cysteine ligase: dfp (Pro_0258).
3) (R)-4'-Phosphopantothenoyl-L-cysteine => Pantetheine 4'-phosphate. (R)-4'-Phosphopantothenoyl-L-cysteine <=> Pantetheine 4'-phosphate + CO2 (R03269, EC 4.1.1.36). Catalysed by phosphopantothenoylcysteine decarboxylase / phosphopantothenate---cysteine ligase: dfp.
4) Pantetheine 4'-phosphate <=> Dephospho-CoA. ATP + Pantetheine 4'-phosphate <=> Diphosphate + Dephospho-CoA (R03035, EC 2.7.7.3). Catalysed by pantetheine-phosphate adenylyltransferase: coaD (Pro_0952).
5) Dephospho-CoA => CoA. ATP + Dephospho-CoA <=> ADP + CoA (R00130, EC 2.7.1.24). Catalysed by dephospho-CoA kinase: coaE (Pro_0053).

## Reaction sequence 2 (genes listed for only part of it)
1) L-Valine <=> 3-Methyl-2-oxobutanoic acid. L-Valine + 2-Oxoglutarate <=> 3-Methyl-2-oxobutanoic acid + L-Glutamate (R01214, EC 2.6.1.42). Catalysed by branched-chain amino acid aminotransferase: ilvE (Pro_0958).
2) 3-Methyl-2-oxobutanoic acid => 2-Dehydropantoate. 5,10-Methylenetetrahydrofolate + 3-Methyl-2-oxobutanoic acid + H2O <=> Tetrahydrofolate + 2-Dehydropantoate (R01226, EC 2.1.2.11). Catalysed by 3-methyl-2-oxobutanoate hydroxymethyltransferase: panB (Pro_1384).
3) 2-Dehydropantoate <=> (R)-Pantoate. Reaction R02472. No gene is listed for this step.
4) New starting compound: L-Aspartate => beta-Alanine. Reaction R00489. No gene is listed for this step.
5) (R)-Pantoate + beta-Alanine => Pantothenate. ATP + (R)-Pantoate + beta-Alanine <=> AMP + Diphosphate + Pantothenate (R02473, EC 6.3.2.1). Catalysed by pantoate ligase / CMP/dCMP kinase: cmk (Pro_1746).

## Further reactions
- 3-Aminopropanal => beta-Alanine. 3-Aminopropanal + NAD+ + H2O <=> beta-Alanine + NADH + H+ (R00904, EC 1.2.1.3). Catalysed by aldehyde dehydrogenase (NAD+): Pro_0374.
- Pyruvate => (S)-2-Acetolactate. (S)-2-Acetolactate + CO2 <=> 2 Pyruvate (R00226, EC 2.2.1.6). Catalysed by acetolactate synthase I/II/III large subunit: ilvB (Pro_0526); acetolactate synthase I/III small subunit: ilvH (Pro_1251).
- (S)-2-Acetolactate => (R)-2,3-Dihydroxy-3-methylbutanoate. (R)-2,3-Dihydroxy-3-methylbutanoate + NADP+ <=> (S)-2-Acetolactate + NADPH + H+ (R04439, EC 1.1.1.86). Catalysed by ketol-acid reductoisomerase: ilvC (Pro_1389).
- (R)-2,3-Dihydroxy-3-methylbutanoate => 3-Methyl-2-oxobutanoic acid. (R)-2,3-Dihydroxy-3-methylbutanoate <=> 3-Methyl-2-oxobutanoic acid + H2O (R04441, EC 4.2.1.9). Catalysed by dihydroxy-acid dehydratase: ilvD (Pro_0847).
- Pantetheine => Pantetheine 4'-phosphate. ATP + Pantetheine <=> ADP + Pantetheine 4'-phosphate (R02971, EC 2.7.1.33). Catalysed by type III pantothenate kinase: Pro_0094.
- N-((R)-Pantothenoyl)-L-cysteine => (R)-4'-Phosphopantothenoyl-L-cysteine. ATP + N-((R)-Pantothenoyl)-L-cysteine <=> ADP + (R)-4'-Phosphopantothenoyl-L-cysteine (R04391, EC 2.7.1.33). Catalysed by type III pantothenate kinase: Pro_0094.

This pathway is Pantothenate and CoA biosynthesis - Prochlorococcus marinus subsp. marinus CCMP1375.
KEGG pathway pma00770
Class: Metabolism > Metabolism of cofactors and vitamins

## Modules complete in this genome
- Valine/isoleucine biosynthesis, pyruvate => valine / 2-oxobutanoate => isoleucine (M00019)
- Coenzyme A biosynthesis, pantothenate => CoA (M00120)
